Glycolysis / Gluconeogenesis - Mycoplasma haemofelis Ohio2
KEGG pathway mhf00010
Organism: Mycoplasma haemofelis Ohio2 (Prokaryotes > Bacteria > Mycoplasmatota > Mycoplasma)
Projected from a reference pathway through KEGG orthologs, so not all of it need apply to this organism.
Only part of this genome's gene assignments is listed here.
Class: Metabolism > Carbohydrate metabolism

Glycolysis is the process of converting glucose into pyruvate and generating small amounts of ATP (energy) and NADH (reducing power). It is a central pathway that produces important precursor metabolites: six-carbon compounds of glucose-6P and fructose-6P and three-carbon compounds of glycerone-P, glyceraldehyde-3P, glycerate-3P, phosphoenolpyruvate, and pyruvate. Acetyl-CoA, another important precursor metabolite, is produced by oxidative decarboxylation of pyruvate. When the enzyme genes of this pathway are examined in completely sequenced genomes, the reaction steps of three-carbon compounds from glycerone-P to pyruvate form a conserved core module, which is found in almost all organisms and which sometimes contains operon structures in bacterial genomes. Gluconeogenesis is a synthesis pathway of glucose from noncarbohydrate precursors. It is essentially a reversal of glycolysis with minor variations of alternative paths.

Glycolysis, core module involving three-carbon compounds (module M00002, complete in this genome):
(1) Glycerone phosphate <=> D-Glyceraldehyde 3-phosphate. D-Glyceraldehyde 3-phosphate <=> Glycerone phosphate (R01015, EC 5.3.1.1). Catalysed by triosephosphate isomerase (TIM): tpiA (MHF_1593).
(2) D-Glyceraldehyde 3-phosphate <=> 3-Phospho-D-glyceroyl phosphate. D-Glyceraldehyde 3-phosphate + Orthophosphate + NAD+ <=> 3-Phospho-D-glyceroyl phosphate + NADH + H+ (R01061, EC 1.2.1.12). Catalysed by glyceraldehyde 3-phosphate dehydrogenase (phosphorylating): gapA (MHF_0276).
(3) 3-Phospho-D-glyceroyl phosphate <=> 3-Phospho-D-glycerate. ATP + 3-Phospho-D-glycerate <=> ADP + 3-Phospho-D-glyceroyl phosphate (R01512, EC 2.7.2.3). Catalysed by phosphoglycerate kinase: pgk (MHF_0277).
(4) 3-Phospho-D-glycerate <=> 2-Phospho-D-glycerate. 2-Phospho-D-glycerate <=> 3-Phospho-D-glycerate (R01518, EC 5.4.2.12). Catalysed by 2,3-bisphosphoglycerate-independent phosphoglycerate mutase: gpmI (MHF_1592).
(5) 2-Phospho-D-glycerate <=> Phosphoenolpyruvate. 2-Phospho-D-glycerate <=> Phosphoenolpyruvate + H2O (R00658, EC 4.2.1.11). Catalysed by enolase 1/2/3: eno (MHF_1545).
(6) Phosphoenolpyruvate => Pyruvate. ATP + Pyruvate <=> ADP + Phosphoenolpyruvate (R00200, EC 2.7.1.40). Catalysed by pyruvate kinase: pyk (MHF_1543).

Glycolysis (Embden-Meyerhof pathway), glucose => pyruvate (module M00001, partly present):
(1) alpha-D-Glucose => alpha-D-Glucose 6-phosphate. Reaction R01786 or R02189 or R09085.
(2) alpha-D-Glucose 6-phosphate <=> D-Fructose 6-phosphate (R13199, EC 5.3.1.9). Catalysed by glucose-6-phosphate isomerase: pgiB (MHF_0011).
(3) D-Fructose 6-phosphate => D-Fructose 1,6-bisphosphate. ATP + D-Fructose 6-phosphate <=> ADP + D-Fructose 1,6-bisphosphate (R00756, EC 2.7.1.11). Catalysed by 6-phosphofructokinase 1: pfkA (MHF_1544).
(4) D-Fructose 1,6-bisphosphate <=> Glycerone phosphate + D-Glyceraldehyde 3-phosphate (R01068, EC 4.1.2.13). Catalysed by fructose-bisphosphate aldolase, class II: fba (MHF_0052).
(5) Glycerone phosphate <=> D-Glyceraldehyde 3-phosphate. Reaction R01015 (tpiA), as in step 1 of module M00002.
(6) D-Glyceraldehyde 3-phosphate <=> 3-Phospho-D-glyceroyl phosphate. Reaction R01061 (gapA), as in step 2 of module M00002.
(7) 3-Phospho-D-glyceroyl phosphate <=> 3-Phospho-D-glycerate. Reaction R01512 (pgk), as in step 3 of module M00002.
(8) 3-Phospho-D-glycerate <=> 2-Phospho-D-glycerate. Reaction R01518 (gpmI), as in step 4 of module M00002.
(9) 2-Phospho-D-glycerate <=> Phosphoenolpyruvate. Reaction R00658 (eno), as in step 5 of module M00002.
(10) Phosphoenolpyruvate => Pyruvate. Reaction R00200 (pyk), as in step 6 of module M00002.

Further reactions:
  alpha-D-Glucose 6-phosphate <=> beta-D-Glucose 6-phosphate (R02739, EC 5.3.1.9). Catalysed by glucose-6-phosphate isomerase: pgiB.
  alpha-D-Glucose 6-phosphate <=> beta-D-Fructose 6-phosphate (R02740, EC 5.3.1.9). Catalysed by glucose-6-phosphate isomerase: pgiB.
  D-Glyceraldehyde 3-phosphate => 3-Phospho-D-glycerate. D-Glyceraldehyde 3-phosphate + NADP+ + H2O <=> 3-Phospho-D-glycerate + NADPH + H+ (R01058, EC 1.2.1.9). Catalysed by glyceraldehyde-3-phosphate dehydrogenase (NADP+): gapN (MHF_0040).
  (S)-Lactate <=> Pyruvate. (S)-Lactate + NAD+ <=> Pyruvate + NADH + H+ (R00703, EC 1.1.1.27). Catalysed by L-lactate dehydrogenase: ldh (MHF_0070).
  D-Glucose => alpha-D-Glucose 6-phosphate. Protein N(pi)-phospho-L-histidine + D-Glucose <=> Protein histidine + alpha-D-Glucose 6-phosphate (R02738, EC 2.7.1.199). Catalysed by sugar PTS system EIIA component: MHF_0009.
  Salicin => Salicin 6-phosphate. Protein N(pi)-phospho-L-histidine + Salicin <=> Protein histidine + Salicin 6-phosphate (R04394, EC 2.7.1.-). Catalysed by sugar PTS system EIIA component: MHF_0009.
  Arbutin => Arbutin 6-phosphate. Protein N(pi)-phospho-L-histidine + Arbutin <=> Protein histidine + Arbutin 6-phosphate (R05132, EC 2.7.1.-). Catalysed by sugar PTS system EIIA component: MHF_0009.

Modules complete in this genome:
  Glycolysis, core module involving three-carbon compounds (M00002)
